A KEGG organism pathway
Organism: Saccharolobus islandicus LAL14/1 (Prokaryotes > Archaea > Thermoproteota > Saccharolobus)
Genes are placed on KEGG's reference pathway by orthology. The organism may not use every step.

Reaction sequence 1
Step 1: Propanoyl-CoA => (S)-Methylmalonyl-CoA. ATP + Propanoyl-CoA + HCO3- <=> ADP + Orthophosphate + (S)-Methylmalonyl-CoA (R01859, EC 6.4.1.3). Catalysed by acetyl-CoA/propionyl-CoA carboxylase: SiL_0246; acetyl-CoA/propionyl-CoA carboxylase: SiL_0244; biotin carboxyl carrier protein: SiL_0245.
Step 2: (S)-Methylmalonyl-CoA <=> (R)-Methylmalonyl-CoA. (R)-Methylmalonyl-CoA <=> (S)-Methylmalonyl-CoA (R02765, EC 5.1.99.1). Catalysed by methylmalonyl-CoA/ethylmalonyl-CoA epimerase: SiL_0209.
Step 3: (R)-Methylmalonyl-CoA <=> Succinyl-CoA (R00833, EC 5.4.99.2). Catalysed by methylmalonyl-CoA mutase, N-terminal domain: SiL_0208; methylmalonyl-CoA mutase, C-terminal domain: SiL_0075.

Further reactions
  Propenoyl-CoA <=> 3-Hydroxypropionyl-CoA. 3-Hydroxypropionyl-CoA <=> Propenoyl-CoA + H2O (R03045, EC 4.2.1.17). Catalysed by enoyl-CoA hydratase: SiL_2529.
  2-Methylcitrate => (Z)-But-2-ene-1,2,3-tricarboxylate. 2-Methylcitrate <=> (Z)-But-2-ene-1,2,3-tricarboxylate + H2O (R04424, EC 4.2.1.79). Catalysed by 2-methylcitrate dehydratase: SiL_2570.
  (Z)-But-2-ene-1,2,3-tricarboxylate <=> (2S,3R)-3-Hydroxybutane-1,2,3-tricarboxylate. (2S,3R)-3-Hydroxybutane-1,2,3-tricarboxylate <=> (Z)-But-2-ene-1,2,3-tricarboxylate + H2O (R04425, EC 4.2.1.99). Catalysed by aconitate hydratase A / 2-methylisocitrate dehydratase: SiL_1014.
  (2S,3R)-3-Hydroxybutane-1,2,3-tricarboxylate <=> Succinate. (2S,3R)-3-Hydroxybutane-1,2,3-tricarboxylate <=> Pyruvate + Succinate (R00409, EC 4.1.3.30). Catalysed by isocitrate/methylisocitrate lyase: SiL_0911; methylisocitrate lyase: SiL_2569.
  Propanoyl-CoA <=> Propionyladenylate. Propionyladenylate + CoA <=> AMP + Propanoyl-CoA (R00926, EC 6.2.1.1). Catalysed by acetyl-CoA synthetase: SiL_0033, SiL_0724, SiL_0747, SiL_0756, SiL_0907, SiL_2295.
  Propionyladenylate <=> Propanoate. ATP + Propanoate <=> Diphosphate + Propionyladenylate (R01354, EC 6.2.1.1). Catalysed by acetyl-CoA synthetase: SiL_0033, SiL_0724, SiL_0747, SiL_0756, SiL_0907, SiL_2295.
  Propanoate <=> Propanoyl-CoA. ATP + Propanoate + CoA <=> ADP + Orthophosphate + Propanoyl-CoA (R00920, EC 6.2.1.13). Catalysed by acetate---CoA ligase (ADP-forming): SiL_0694.
  Propanoyl-CoA => 2-Oxobutanoate. 2 Oxidized ferredoxin + 2-Oxobutanoate + CoA <=> 2 Reduced ferredoxin + Propanoyl-CoA + CO2 + 2 H+ (R01199, EC 1.2.7.1). Catalysed by pyruvate ferredoxin oxidoreductase alpha subunit: SiL_0324, SiL_2402; pyruvate ferredoxin oxidoreductase beta subunit: SiL_0323, SiL_0351, SiL_2403; pyruvate ferredoxin oxidoreductase delta subunit: SiL_0325, SiL_0353, SiL_2401; pyruvate ferredoxin oxidoreductase gamma subunit: SiL_0354, SiL_2400.
  Enzyme N6-(dihydrolipoyl)lysine => Enzyme N6-(lipoyl)lysine. Enzyme N6-(dihydrolipoyl)lysine + NAD+ <=> Enzyme N6-(lipoyl)lysine + NADH + H+ (R07618, EC 1.8.1.4). Catalysed by dihydrolipoyl dehydrogenase: SiL_0985, SiL_2589.
  beta-Alanine <=> 3-Oxopropanoate. beta-Alanine + 2-Oxoglutarate <=> 3-Oxopropanoate + L-Glutamate (R00908, EC 2.6.1.19). Catalysed by 4-aminobutyrate aminotransferase: SiL_2002.
  Acetyl-CoA => Malonyl-CoA. ATP + Acetyl-CoA + HCO3- <=> ADP + Orthophosphate + Malonyl-CoA (R00742, EC 6.4.1.2). Catalysed by acetyl-CoA/propionyl-CoA carboxylase: SiL_0246; acetyl-CoA/propionyl-CoA carboxylase: SiL_0244; biotin carboxyl carrier protein: SiL_0245.
  Succinate <=> Succinyl-CoA. ATP + Succinate + CoA <=> ADP + Orthophosphate + Succinyl-CoA (R00405, EC 6.2.1.5). Catalysed by succinyl-CoA synthetase alpha subunit: SiL_0265; succinyl-CoA synthetase beta subunit: SiL_0266.

Compounds on the reference map, across all species
Acetyl-CoA; Succinate; Thiamin diphosphate; Malonyl-CoA; Succinyl-CoA; beta-Alanine; Propanoyl-CoA; 2-Oxobutanoate; Glycerone phosphate; Propanoate; (S)-Lactate; 3-Oxopropanoate; (S)-Lactaldehyde; Propanal; Acrylic acid; Methylglyoxal; Propane-1,2-diol; (S)-Methylmalonyl-CoA; Propynoate; Lactoyl-CoA; Propenoyl-CoA; 3-Hydroxypropanoate; (R)-Methylmalonyl-CoA; Methylmalonate; 2-Methylcitrate; beta-Alanyl-CoA; Propanoyl phosphate; (Z)-But-2-ene-1,2,3-tricarboxylate; (2S,3R)-3-Hydroxybutane-1,2,3-tricarboxylate; Hydroxyacetone; 3-Hydroxypropionyl-CoA; Propane-1-ol; Propionyladenylate; 2-Hydroxybutanoic acid; 3-Oxopropionyl-CoA; (S)-Methylmalonate semialdehyde; Enzyme N6-(lipoyl)lysine; Enzyme N6-(dihydrolipoyl)lysine; 2-(alpha-Hydroxypropyl)thiamine diphosphate; Enzyme N6-(S-propyldihydrolipoyl)lysine; 2-Methyl-trans-aconitate

Name of this pathway: Propanoate metabolism - Saccharolobus islandicus LAL14/1
KEGG pathway sic00640
Class: Metabolism > Carbohydrate metabolism

Modules complete in this genome
  Propanoyl-CoA metabolism, propanoyl-CoA => succinyl-CoA (M00741)

Related pathways
  Glycolysis / Gluconeogenesis; Citrate cycle (TCA cycle); Glycine, serine and threonine metabolism; Cysteine and methionine metabolism; Valine, leucine and isoleucine degradation; beta-Alanine metabolism; Pyruvate metabolism; C5-Branched dibasic acid metabolism; Pantothenate and CoA biosynthesis
